One subsystem of AGORA2 Myroides odoratimimus CCUG 10230, a genome-scale metabolic model of Myroides odoratimimus CCUG 10230, version 2.01: 8 reactions and 6 genes.
Reactions are grouped by the subsystem they have in other AGORA2 strains.

1. Glycerone Phosphate Phosphohydrolase (Fostamatinib), periplasmatic
   O2 [periplasm] + R788 (Fostamatinib) [periplasm] -> CO2 [periplasm] + H+ [cytoplasm] + phosphate [cytoplasm] + R406 [periplasm]

2. Chloramphenicol Microbiota nitroreduction
   Chloramphenicol + H+ + NADPH <-> H2O + NADP+ + Nitrosochloramphenicol  (cytoplasm)
   Genes: 883150.3.1450.peg or 883150.3.2507.peg

3. Clonazepam Microbiota nitroreduction
   Clonazepam + 3 H+ + 3 NADPH <-> 7-Aminoclonazepam + 2 H2O + 3 NADP+  (cytoplasm)
   Genes: 883150.3.1450.peg or 883150.3.2507.peg

4. Cytidine Deaminase (Gemcitabine)
   Gemcitabine + H2O + H+ -> 2,2-Difluorodeoxyuridine + Ammonium  (cytoplasm)
   Genes: 883150.3.2226.peg or 883150.3.3351.peg

5. Cytosine Deaminase (5-Fluorocytosine)
   5-Fluorocytosine + H2O + H+ -> 5-Fluorouracil + Ammonium  (cytoplasm)
   Genes: 883150.3.1505.peg

6. Nitrazepam Microbiota nitroreduction
   3 H+ + 3 NADPH + Nitrazepam, Benzalin, Neozepam <-> 7-Amino Nitrozepam + 2 H2O + 3 NADP+  (cytoplasm)
   Genes: 883150.3.1450.peg or 883150.3.2507.peg

7. Pyrimidine-Nucleoside Phosphorylase (Brivudine)
   2 Brivudine + O2 + 2 phosphate -> 2 (E)-5-(2-Bromovinyl)Uracil + 2 alpha-D-Ribose 1-phosphate  (cytoplasm)
   Genes: 883150.3.2172_17.peg

8. Pyrimidine-Nucleoside Phosphorylase (Sorivudine)
   phosphate + Sorivudine -> (E)-5-(2-Bromovinyl)Uracil + alpha-D-Ribose 1-phosphate  (cytoplasm)
   Genes: 883150.3.2172_17.peg

Subsystem: Drug metabolism